Cardiolipin Biosynthesis CL(i-13:0/i-19:0/i-19:0/a-17:0)[rac] (PW553688)

Organism: Mus musculus
Category: Metabolic
Propagated by homology from PW495441

Description
Cardiolipin (CL) is an important component of the inner mitochondrial membrane where it constitutes about 20% of the total lipid composition. It is essential for the optimal function of numerous enzymes that are involved in mitochondrial energy metabolism (Wikipedia). Cardiolipin biosynthesis occurs mainly in the mitochondria, but there also exists an alternative synthesis route for CDP-diacylglycerol that takes place in the endoplasmic reticulum. This second route may supplement this pathway. All membrane-localized enzymes are coloured dark green in the image. First, dihydroxyacetone phosphate (or glycerone phosphate) from glycolysis is used by the cytosolic enzyme glycerol-3-phosphate dehydrogenase [NAD(+)] to synthesize sn-glycerol 3-phosphate. Second, the mitochondrial outer membrane enzyme glycerol-3-phosphate acyltransferase esterifies an acyl-group to the sn-1 position of sn-glycerol 3-phosphate to form 1-acyl-sn-glycerol 3-phosphate (lysophosphatidic acid or LPA). Third, the enzyme 1-acyl-sn-glycerol-3-phosphate acyltransferase converts LPA into phosphatidic acid (PA or 1,2-diacyl-sn-glycerol 3-phosphate) by esterifying an acyl-group to the sn-2 position of the glycerol backbone. PA is then transferred to the inner mitochondrial membrane to continue cardiolipin synthesis. Fourth, magnesium-dependent phosphatidate cytidylyltransferase catalyzes the conversion of PA into CDP-diacylglycerol. Fifth, CDP-diacylglycerol--glycerol-3-phosphate 3-phosphatidyltransferase synthesizes phosphatidylglycerophosphate (PGP). Sixth, phosphatidylglycerophosphatase and protein-tyrosine phosphatase dephosphorylates PGP to form phosphatidylglycerol (PG). Last, cardiolipin synthase catalyzes the synthesis of cardiolipin by transferring a phosphatidyl group from a second CDP-diacylglycerol to PG. It requires a divalent metal cation cofactor.

Reactions among these elements
1. Dihydroxyacetone phosphate + NADH => Glycerol 3-phosphate + NAD; catalyst: Glycerol-3-phosphate dehydrogenase [NAD(+)], cytoplasmic (Gpd1)
2. Isotridecanoyl-CoA + Glycerol 3-phosphate => Coenzyme A + LysoPA(i-13:0/0:0); catalyst: Glycerol-3-phosphate acyltransferase
3. LysoPA(i-13:0/0:0) + Isononadecanoyl-CoA => PA(i-13:0/i-19:0) + Coenzyme A; catalyst: 1-Acyl-sn-glycerol-3-phosphate acyltransferase epsilon
4. Cytidine triphosphate + PA(i-13:0/i-19:0) => Pyrophosphate + CDP-DG(i-13:0/i-19:0); catalyst: Phosphatidate cytidylyltransferase 2
5. CDP-DG(i-13:0/i-19:0) + Glycerol 3-phosphate => PGP(i-13:0/i-19:0) + Cytidine monophosphate; catalyst: CDP-diacylglycerol--glycerol-3-phosphate 3-phosphatidyltransferase, mitochondrial

Proteins
Glycerol-3-phosphate dehydrogenase [NAD(+)], cytoplasmic (Gpd1, P13707); Glycerol-3-phosphate dehydrogenase [NAD(+)], cytoplasmic (Gpd1, Q5DTS5); 1-Acyl-sn-glycerol-3-phosphate acyltransferase epsilon (Agpat5, Q9D1E8); 1-acyl-sn-glycerol-3-phosphate acyltransferase epsilon (Agpat5, Q8CGN6); Phosphatidate cytidylyltransferase 2 (Cds2, Q99L43); Phosphatidate cytidylyltransferase 2 (Cds2, Q6NSU1); CDP-diacylglycerol--glycerol-3-phosphate 3-phosphatidyltransferase, mitochondrial (Pgs1, Q8BHF7); CDP-diacylglycerol--glycerol-3-phosphate 3-phosphatidyltransferase, mitochondrial (Pgs1, Q8R4R7); Phosphatidylglycerophosphatase and protein-tyrosine phosphatase 1 (Ptpmt1, Q66GT5); Phosphatidylglycerophosphatase and protein-tyrosine phosphatase 1 (Ptpmt1, Q9D622); Glycerol-3-phosphate acyltransferase; Cardiolipin synthase

Genes in the diagram
Gpam, Crls1

Metabolites
CDP-DG(i-13:0/i-19:0); CDP-DG(i-19:0/a-17:0); Coenzyme A; Cytidine monophosphate; Cytidine triphosphate; Dihydroxyacetone phosphate; Glycerol 3-phosphate; Hydrogen Ion; Isononadecanoyl-CoA; Isotridecanoyl-CoA; LysoPA(i-13:0/0:0); NAD; NADH; PA(i-13:0/i-19:0); PG(16:0/16:0); PGP(i-13:0/i-19:0); Phosphate; Pyrophosphate; Water